# Glycolysis / Gluconeogenesis - Mycobacterium sp. EPa45
KEGG pathway mye00010
Organism: Mycobacterium sp. EPa45 (Prokaryotes > Bacteria > Actinomycetota > Mycobacterium)
Projected from a reference pathway through KEGG orthologs, so not all of it need apply to this organism.
Class: Metabolism > Carbohydrate metabolism

[Glycolysis (Embden-Meyerhof pathway), glucose => pyruvate (module M00001, complete in this genome)]
Step 1: alpha-D-Glucose => alpha-D-Glucose 6-phosphate. ATP + alpha-D-Glucose <=> ADP + alpha-D-Glucose 6-phosphate (R01786, EC 2.7.1.2). Catalysed by glucokinase: AB431_05345. Alternatively: Polyphosphate + alpha-D-Glucose <=> Polyphosphate + alpha-D-Glucose 6-phosphate (R02189, EC 2.7.1.63). Catalysed by polyphosphate glucokinase: AB431_11910.
Step 2: alpha-D-Glucose 6-phosphate <=> D-Fructose 6-phosphate (R13199, EC 5.3.1.9). Catalysed by glucose-6-phosphate isomerase: AB431_24125.
Step 3: D-Fructose 6-phosphate => D-Fructose 1,6-bisphosphate. ATP + D-Fructose 6-phosphate <=> ADP + D-Fructose 1,6-bisphosphate (R00756, EC 2.7.1.11). Catalysed by 6-phosphofructokinase 2: AB431_21285; ATP-dependent phosphofructokinase / diphosphate-dependent phosphofructokinase: AB431_10270.
Step 4: D-Fructose 1,6-bisphosphate <=> Glycerone phosphate + D-Glyceraldehyde 3-phosphate (R01068, EC 4.1.2.13). Catalysed by fructose-bisphosphate aldolase, class I: AB431_07060; fructose-bisphosphate aldolase, class II: AB431_02965.
Step 5: Glycerone phosphate <=> D-Glyceraldehyde 3-phosphate. D-Glyceraldehyde 3-phosphate <=> Glycerone phosphate (R01015, EC 5.3.1.1). Catalysed by triosephosphate isomerase (TIM): AB431_13410.
Step 6: D-Glyceraldehyde 3-phosphate <=> 3-Phospho-D-glyceroyl phosphate. D-Glyceraldehyde 3-phosphate + Orthophosphate + NAD+ <=> 3-Phospho-D-glyceroyl phosphate + NADH + H+ (R01061, EC 1.2.1.12). Catalysed by glyceraldehyde 3-phosphate dehydrogenase (phosphorylating): AB431_13400.
Step 7: 3-Phospho-D-glyceroyl phosphate <=> 3-Phospho-D-glycerate. ATP + 3-Phospho-D-glycerate <=> ADP + 3-Phospho-D-glyceroyl phosphate (R01512, EC 2.7.2.3). Catalysed by phosphoglycerate kinase: pgk (AB431_13405).
Step 8: 3-Phospho-D-glycerate <=> 2-Phospho-D-glycerate. 2-Phospho-D-glycerate <=> 3-Phospho-D-glycerate (R01518, EC 5.4.2.11). Catalysed by 2,3-bisphosphoglycerate-dependent phosphoglycerate mutase: gpmA (AB431_03780).
Step 9: 2-Phospho-D-glycerate <=> Phosphoenolpyruvate. 2-Phospho-D-glycerate <=> Phosphoenolpyruvate + H2O (R00658, EC 4.2.1.11). Catalysed by enolase 1/2/3: AB431_23530.
Step 10: Phosphoenolpyruvate => Pyruvate. ATP + Pyruvate <=> ADP + Phosphoenolpyruvate (R00200, EC 2.7.1.40). Catalysed by pyruvate kinase: AB431_18270, AB431_18560.

[Gluconeogenesis, oxaloacetate => fructose-6P (module M00003, complete in this genome)]
Step 1: Oxaloacetate => Phosphoenolpyruvate. GTP + Oxaloacetate <=> GDP + Phosphoenolpyruvate + CO2 (R00431, EC 4.1.1.32). Catalysed by phosphoenolpyruvate carboxykinase (GTP): AB431_01750. Alternatively: ITP + Oxaloacetate <=> IDP + Phosphoenolpyruvate + CO2 (R00726, EC 4.1.1.32). Catalysed by phosphoenolpyruvate carboxykinase (GTP): AB431_01750.
Step 2: Phosphoenolpyruvate <=> 2-Phospho-D-glycerate. Reaction R00658 (AB431_23530), as in step 9 of module M00001.
Step 3: 2-Phospho-D-glycerate <=> 3-Phospho-D-glycerate. Reaction R01518 (gpmA), as in step 8 of module M00001.
Step 4: 3-Phospho-D-glycerate <=> 3-Phospho-D-glyceroyl phosphate. Reaction R01512 (pgk), as in step 7 of module M00001.
Step 5: 3-Phospho-D-glyceroyl phosphate <=> D-Glyceraldehyde 3-phosphate. Reaction R01061 (AB431_13400), as in step 6 of module M00001.
Step 6: D-Glyceraldehyde 3-phosphate <=> Glycerone phosphate. Reaction R01015 (AB431_13410), as in step 5 of module M00001.
Step 7: Glycerone phosphate + D-Glyceraldehyde 3-phosphate <=> D-Fructose 1,6-bisphosphate. Reaction R01068 (AB431_07060, AB431_02965), as in step 4 of module M00001.
Step 8: D-Fructose 1,6-bisphosphate => D-Fructose 6-phosphate. D-Fructose 1,6-bisphosphate + H2O <=> D-Fructose 6-phosphate + Orthophosphate (R00762, EC 3.1.3.11). Catalysed by fructose-1,6-bisphosphatase II: AB431_06380.

[Pyruvate oxidation, pyruvate => acetyl-CoA (module M00307, complete in this genome)]
Step 1: Pyruvate + Thiamin diphosphate => 2-(alpha-Hydroxyethyl)thiamine diphosphate. Pyruvate + Thiamin diphosphate <=> 2-(alpha-Hydroxyethyl)thiamine diphosphate + CO2 (R00014, EC 1.2.4.1). Catalysed by pyruvate dehydrogenase E1 component subunit alpha: AB431_12215; pyruvate dehydrogenase E1 component subunit beta: AB431_12210; pyruvate dehydrogenase E1 component: AB431_19240.
Step 2: 2-(alpha-Hydroxyethyl)thiamine diphosphate + Enzyme N6-(lipoyl)lysine <=> [Dihydrolipoyllysine-residue acetyltransferase] S-acetyldihydrolipoyllysine + Thiamin diphosphate (R03270, EC 1.2.4.1). Catalysed by pyruvate dehydrogenase E1 component subunit alpha: AB431_12215; pyruvate dehydrogenase E1 component subunit beta: AB431_12210; pyruvate dehydrogenase E1 component: AB431_19240.
Step 3: [Dihydrolipoyllysine-residue acetyltransferase] S-acetyldihydrolipoyllysine <=> Acetyl-CoA + Enzyme N6-(dihydrolipoyl)lysine. Acetyl-CoA + Enzyme N6-(dihydrolipoyl)lysine <=> CoA + [Dihydrolipoyllysine-residue acetyltransferase] S-acetyldihydrolipoyllysine (R02569, EC 2.3.1.12). Catalysed by pyruvate dehydrogenase E2 component (dihydrolipoyllysine-residue acetyltransferase): AB431_12205, AB431_18905.
- Alternative to steps 1-3: Pyruvate => Acetyl-CoA. Pyruvate + CoA + NAD+ <=> Acetyl-CoA + CO2 + NADH + H+ (R00209, EC 1.2.1.104). Catalysed by pyruvate dehydrogenase E1 component subunit alpha: AB431_12215; pyruvate dehydrogenase E1 component subunit beta: AB431_12210; pyruvate dehydrogenase E1 component: AB431_19240; dihydrolipoyl dehydrogenase: AB431_03635; pyruvate dehydrogenase E2 component (dihydrolipoyllysine-residue acetyltransferase): AB431_12205, AB431_18905. Alternatively: 2 Reduced ferredoxin + Acetyl-CoA + CO2 + 2 H+ <=> 2 Oxidized ferredoxin + Pyruvate + CoA (R01196, EC 1.2.7.11). Catalysed by 2-oxoglutarate/2-oxoacid ferredoxin oxidoreductase subunit alpha: AB431_20320; 2-oxoglutarate/2-oxoacid ferredoxin oxidoreductase subunit beta: AB431_20315.
Step 4: Enzyme N6-(dihydrolipoyl)lysine <=> Enzyme N6-(lipoyl)lysine. Enzyme N6-(dihydrolipoyl)lysine + NAD+ <=> Enzyme N6-(lipoyl)lysine + NADH + H+ (R07618, EC 1.8.1.4). Catalysed by dihydrolipoyl dehydrogenase: AB431_03635.

[Further reactions]
- alpha-D-Glucose <=> beta-D-Glucose (R01602, EC 5.1.3.3). Catalysed by aldose 1-epimerase: AB431_02805.
- beta-D-Glucose => beta-D-Glucose 6-phosphate. ATP + beta-D-Glucose <=> ADP + beta-D-Glucose 6-phosphate (R01600, EC 2.7.1.2). Catalysed by glucokinase: AB431_05345.
- beta-D-Glucose => beta-D-Glucose 6-phosphate. Polyphosphate + beta-D-Glucose <=> Polyphosphate + beta-D-Glucose 6-phosphate (R02187, EC 2.7.1.63). Catalysed by polyphosphate glucokinase: AB431_11910.
- alpha-D-Glucose 6-phosphate <=> beta-D-Glucose 6-phosphate (R02739, EC 5.3.1.9). Catalysed by glucose-6-phosphate isomerase: AB431_24125.
- alpha-D-Glucose 6-phosphate <=> beta-D-Fructose 6-phosphate (R02740, EC 5.3.1.9). Catalysed by glucose-6-phosphate isomerase: AB431_24125.
- D-Fructose 6-phosphate <=> D-Fructose 1,6-bisphosphate. Diphosphate + D-Fructose 6-phosphate <=> Orthophosphate + D-Fructose 1,6-bisphosphate (R00764, EC 2.7.1.90). Catalysed by ATP-dependent phosphofructokinase / diphosphate-dependent phosphofructokinase: AB431_10270.
- Pyruvate <=> Phosphoenolpyruvate. ATP + Pyruvate + H2O <=> AMP + Phosphoenolpyruvate + Orthophosphate (R00199, EC 2.7.9.2). Catalysed by pyruvate, water dikinase: AB431_21270.
- Acetate => Acetyl-CoA. ATP + Acetate + CoA <=> AMP + Diphosphate + Acetyl-CoA (R00235, EC 6.2.1.1). Catalysed by acetyl-CoA synthetase: AB431_27035, AB431_24750, AB431_12220.
- Acetaldehyde <=> Acetate. Acetaldehyde + NAD+ + H2O <=> Acetate + NADH + H+ (R00710, EC 1.2.1.3). Catalysed by aldehyde dehydrogenase (NAD+): AB431_01340, AB431_25825, AB431_25960, AB431_23725, AB431_17305, AB431_24950, AB431_14095, AB431_09530, AB431_00640, AB431_16840, AB431_19150, AB431_21655, AB431_21915, AB431_01895, AB431_08160, AB431_14290.
- Acetaldehyde <=> Acetate. Acetaldehyde + NADP+ + H2O <=> Acetate + NADPH + H+ (R00711, EC 1.2.1.-). Catalysed by aldehyde dehydrogenase: AB431_24755, AB431_03615.
- (S)-Lactate <=> Pyruvate. (S)-Lactate + NAD+ <=> Pyruvate + NADH + H+ (R00703, EC 1.1.1.27). Catalysed by L-lactate dehydrogenase: AB431_01540.
- Ethanol <=> Acetaldehyde. Ethanol + NADP+ <=> Acetaldehyde + NADPH + H+ (R00746, EC 1.1.1.2). Catalysed by alcohol dehydrogenase (NADP+): AB431_10050.
- Ethanol <=> Acetaldehyde. Ethanol + NAD+ <=> Acetaldehyde + NADH + H+ (R00754, EC 1.1.1.1). Catalysed by S-(hydroxymethyl)glutathione dehydrogenase / alcohol dehydrogenase: AB431_25995; alcohol dehydrogenase, propanol-preferring: AB431_16870, AB431_24745.
- D-Glucose 1-phosphate <=> alpha-D-Glucose 6-phosphate (R00959, EC 5.4.2.2). Catalysed by phosphoglucomutase: AB431_09150.
- D-Glucose => alpha-D-Glucose 6-phosphate. Protein N(pi)-phospho-L-histidine + D-Glucose <=> Protein histidine + alpha-D-Glucose 6-phosphate (R02738, EC 2.7.1.199). Catalysed by sugar PTS system EIIA component: AB431_28545.
- Salicin => Salicin 6-phosphate. Protein N(pi)-phospho-L-histidine + Salicin <=> Protein histidine + Salicin 6-phosphate (R04394, EC 2.7.1.-). Catalysed by sugar PTS system EIIA component: AB431_28545.
- Arbutin => Arbutin 6-phosphate. Protein N(pi)-phospho-L-histidine + Arbutin <=> Protein histidine + Arbutin 6-phosphate (R05132, EC 2.7.1.-). Catalysed by sugar PTS system EIIA component: AB431_28545.

[Modules complete in this genome]
- Glycolysis, core module involving three-carbon compounds (M00002)
- Gluconeogenesis, oxaloacetate => fructose-6P (M00003)
- Glycolysis (Embden-Meyerhof pathway), glucose => pyruvate (M00001)
- Pyruvate oxidation, pyruvate => acetyl-CoA (M00307)
